Pantothenate and coa biosynthesis in Saccharomyces cerevisiae S288C
Subsystem of Model Exported from COBRA Toolbox (hongzhonglu/yeast_GEM_multi_omics_analysis), a genome-scale metabolic model of Saccharomyces cerevisiae S288C. It holds 10 reactions and 10 genes.

reaction | equation | compartment | EC | gene rule | PMID
r_0019: 2-dehydropantoate 2-reductase | 2-dehydropantoate + H+ + NADPH => (R)-pantoate + NADP(+) | cytoplasm | - | PAN5 [YHR063C] | -
r_0843: pantothenate synthase | (R)-pantoate + ATP + beta-alanine => (R)-pantothenate + AMP + diphosphate + H+ | cytoplasm | - | PAN6 [YIL145C] | -
r_0842: pantothenate kinase | (R)-pantothenate + ATP => (R)-4'-phosphopantothenic acid + ADP + H+ | cytoplasm | - | CAB1 [YDR531W] | -
r_0905: phosphopantothenate-cysteine ligase | (R)-4'-phosphopantothenic acid + CTP + L-cysteine => CMP + diphosphate + H+ + N-[(R)-4-phosphonopantothenoyl]-L-cysteine | cytoplasm | - | CAB2 [YIL083C] | -
r_0906: phosphopantothenoylcysteine decarboxylase | H+ + N-[(R)-4-phosphonopantothenoyl]-L-cysteine => CO2 + pantetheine 4'-phosphate | cytoplasm | - | CAB3 [YKL088W] and SIS2 [YKR072C] and VHS3 [YOR054C] | -
r_0841: pantetheine-phosphate adenylyltransferase | ATP + H+ + pantetheine 4'-phosphate => 3'-dephospho-CoA + diphosphate | cytoplasm | - | CAB4 [YGR277C] | -
r_1736: dephospho-CoA kinase | 3'-dephospho-CoA + ATP => ADP + CoA + H+ | cytoplasm | - | CAB5 [YDR196C] | -
r_0063: 3-methyl-2-oxobutanoate hydroxymethyltransferase | 3-methyl-2-oxobutanoate + 5,10-methylenetetrahydrofolate + H2O => 2-dehydropantoate + THF | cytoplasm | - | ECM31 [YBR176W] | -
r_1997: panthetheine-phosphate adenylyltransferase | ATP + H+ + pantetheine 4'-phosphate => 3'-dephospho-CoA + diphosphate | cytoplasm | - | - | -
r_0334: dephospho-CoA kinase | 3'-dephospho-CoA + ATP => ADP + CoA + H+ | cytoplasm | - | CAB5 [YDR196C] | -

Genes: PAN5, ECM31, CAB5, CAB4, CAB1, PAN6, CAB2, CAB3, SIS2, VHS3